One subsystem of AGORA2 Enterococcus faecalis UAA1014, a genome-scale metabolic model of Enterococcus faecalis UAA1014, version 2.01: 4 reactions and 4 genes.

reaction | equation | compartment | EC | gene rule | PMID
Adenine Phosphoribosyltransferase | Adenine + 5-Phospho-alpha-D-ribose 1-diphosphate => AMP + Diphosphate | cytosol | 2.4.2.7, 2.4.2.8 | U9O_RS11400 | -
Guanine Phosphoribosyltransferase | Guanine + 5-Phospho-alpha-D-ribose 1-diphosphate => GMP + Diphosphate | cytosol | 2.4.2.22, 2.4.2.7, 2.4.2.8 | U9O_RS04925 | -
Hypoxanthine Phosphoribosyltransferase (Hypoxanthine) | Hypoxanthine + 5-Phospho-alpha-D-ribose 1-diphosphate => IMP + Diphosphate | cytosol | 2.4.2.8 | U9O_RS04925 | -
uracil phosphoribosyltransferase | 5-Phospho-alpha-D-ribose 1-diphosphate + uracil => Diphosphate + UMP | cytosol | 2.4.2.9 | (U9O_RS14160 or U9O_RS11560) and U9O_RS11560 | -

Subsystem: Nucleotide salvage pathway